# Cardiolipin Biosynthesis CL(14:0/14:0(3-OH)/14:0/14:0(3-OH)) (SMP0672800)

Organism: Escherichia coli O157:H7
Category: Metabolite Pathway / Metabolic

## Summary
Phospholipids are membrane components in E. coli. The major phospholipids of E. coli are phosphatidylethanolamine, phosphatidylglycerol, and cardiolipin. All phospholipids contain sn-glycerol-3-phosphate esterified with fatty acids at the sn-1 and sn-2 positions. The reaction starts from a glycerone phosphate (dihydroxyacetone phosphate) produced in glycolysis. The glycerone phosphate is transformed into an sn-glycerol 3-phosphate (glycerol 3 phosphate) by NADPH-driven glycerol-3-phosphate dehydrogenase. sn-Glycerol 3-phosphate is transformed to a 1-acyl-sn-glycerol 3-phosphate (lysophosphatidic acid). This can be achieved by an sn-glycerol-3-phosphate acyltransferase that interacts either with a long-chain acyl-CoA or with an acyl-[acp]. The 1-acyl-sn-glycerol 3-phosphate is transformed into a 1,2-diacyl-sn-glycerol 3-phosphate (phosphatidic acid) through a 1-acylglycerol-3-phosphate O-acyltransferase. This compound is then converted into a CPD-diacylglycerol through a CTP phosphatidate cytididyltransferase. CPD-diacylglycerol can be transformed either into an L-1-phosphatidylserine or an L-1-phosphatidylglycerol-phosphate through a phosphatidylserine synthase or a phosphatidylglycerophosphate synthase, respectively. The L-1-phosphatidylserine transforms into L-1-phosphatidylethanolamine through a phosphatidylserine decarboxylase. On the other hand, L-1-phosphatidylglycerol-phosphate gets transformed into an L-1-phosphatidyl-glycerol through a phosphatidylglycerophosphatase. These 2 products combine to produce a cardiolipin and an ethanolamine. The L-1 phosphatidyl-glycerol can also interact with cardiolipin synthase resulting in a glycerol and a cardiolipin.

## References
PMID 8041620, PMID 9278503, PMID 16738553, PMID 10074094, PMID 6251087, PMID 6997313, PMID 1557036, PMID 2995358, PMID 2002065, PMID 9205837, PMID 3042771, PMID 7610040, PMID 3003065, PMID 8195097, PMID 9097040, PMID 2846511, PMID 8940025